AGORA2 Bacillus cereus Rock4 2: CoA synthesis
Organism: Bacillus cereus Rock4 2
11 reactions and 27 genes.

- apoprotein + CoA → acyl carrier protein + H+ + adenosine 3,5-bismonophosphate(4-) in the cytosol. acyl-carrier protein synthase (EC 2.7.8.7), encoded by BCERE0023_RS01515.
- 2-Dehydropantoate ⇌ 3-methyl-2-oxobutanoate + formaldehyde in the cytosol. 2 dehydropantoate formaldehyde lyase 3 methyl 2 oxobutanoate forming, encoded by BCERE0023_RS01755.
- 3-methyl-2-oxobutanoate + H2O + 5,10-Methylenetetrahydrofolate → 2-Dehydropantoate + 5,6,7,8-Tetrahydrofolate in the cytosol. 3-methyl-2-oxobutanoate hydroxymethyltransferase (EC 2.1.2.11), encoded by (BCERE0023_RS07555 or WP_000851108.1) or BCERE0023_RS01755.
- 2-Dehydropantoate + H+ + NADPH ⇌ NADP+ + (R)-Pantoate in the cytosol. 2 dehydropantoate 2 reductase (EC 1.1.1.169), encoded by (BCERE0023_RS06850 or WP_001151751.1 or WP_000861138.1 or BCERE0023_RS08775) or (WP_001221898.1 or WP_002101275.1 or BCERE0023_RS08875 or BCERE0023_RS18755) or (BCERE0023_RS08875 or BCERE0023_RS18755 or WP_002101275.1 or WP_001221898.1).
- beta-alanine + ATP + (R)-Pantoate → AMP + H+ + (R)-Pantothenate + Diphosphate in the cytosol. pantothenate synthase (EC 6.3.2.1), encoded by BCERE0023_RS07560 or WP_000707028.1.
- ATP + (R)-Pantothenate → D-4-Phosphopantothenate + ADP + H+ in the cytosol. Pantothenate Kinase (EC 2.7.1.33), encoded by BCERE0023_RS00350 or BCERE0023_RS13805.
- D-4-Phosphopantothenate + ATP + L-cysteine → N-((R)-4-Phosphopantothenoyl)-L-cysteine + AMP + H+ + Diphosphate in the cytosol. Phosphopantothenate-Cysteine Ligase (EC 6.3.2.-, 6.3.2.5), encoded by BCERE0023_RS13905 or BCERE0023_RS19000.
- N-((R)-4-Phosphopantothenoyl)-L-cysteine + H+ → CO2 + Pantetheine 4-phosphate in the cytosol. Phosphopantothenoylcysteine Decarboxylase (EC 4.1.1.36), encoded by (BCERE0023_RS19000 or BCERE0023_RS13905) and (WP_000911749.1 or BCERE0023_RS19000).
- ATP + H+ + Pantetheine 4-phosphate → Dephospho-CoA + Diphosphate in the cytosol. Phosphopantetheine Adenylyltransferase (Ec 2.7.7.3), encoded by (BCERE0023_RS18710 or WP_000200601.1) or (BCERE0023_RS16205 or WP_000864432.1 or BCERE0023_RS16870 or WP_000648809.1).
- ATP + Dephospho-CoA → ADP + CoA + H+ in the cytosol. Dephospho Coenzyme A Kinase (EC 2.7.1.24), encoded by BCERE0023_RS22720 or WP_000219315.1.
- D-4-Phosphopantothenate + CTP + L-cysteine → N-((R)-4-Phosphopantothenoyl)-L-cysteine + CMP + H+ + Diphosphate in the cytosol. (R)-4-Phosphopantothenate:L-Cysteine Ligase Ec:6.3.2.5, encoded by BCERE0023_RS19000 or BCERE0023_RS13905.

Genes: BCERE0023_RS01755, BCERE0023_RS01515, BCERE0023_RS22720, WP_000219315.1, BCERE0023_RS06850, WP_001151751.1, WP_000861138.1, BCERE0023_RS08775, WP_001221898.1, WP_002101275.1, BCERE0023_RS08875, BCERE0023_RS18755, BCERE0023_RS07555, WP_000851108.1, BCERE0023_RS07560, WP_000707028.1, BCERE0023_RS00350, BCERE0023_RS13805, BCERE0023_RS19000, BCERE0023_RS13905, WP_000911749.1, BCERE0023_RS18710, WP_000200601.1, BCERE0023_RS16205, WP_000864432.1, BCERE0023_RS16870, WP_000648809.1